Beta oxidation in an organism or community that the file does not name
Subsystem of Kiwi (AsaLap/PlantGEMs), a genome-scale metabolic model of an organism or community that the file does not name. It holds 7 reactions and 4 genes.

1. 3-hydroxyacyl-CoA dehydrogenase, EC 1.1.1.211
   (S)-3-Hydroxyhexadecanoyl-CoA + NAD+_x <-> 3-Oxopalmitoyl-CoA + NADH_x  (compartment x)
   Genes: PSS01513 or PSR85109 or PSR92575 or PSS20866 or PSS20866 or PSS01513 or PSR85109 or PSR92575

2. 3-hydroxyacyl-CoA dehydrogenase, EC 1.1.1.211
   (S)-3-Hydroxytetradecanoyl-CoA + NAD+_x <-> 3-Oxotetradecanoyl-CoA + NADH_x  (compartment x)
   Genes: PSS01513 or PSR85109 or PSR92575 or PSS20866 or PSS20866 or PSS01513 or PSR85109 or PSR92575

3. 3-hydroxyacyl-CoA dehydrogenase, EC 1.1.1.211
   (S)-3-Hydroxydodecanoyl-CoA + NAD+_x <-> 3-Oxododecanoyl-CoA + NADH_x  (compartment x)
   Genes: PSS01513 or PSR85109 or PSR92575 or PSS20866 or PSS20866 or PSS01513 or PSR85109 or PSR92575

4. 3-hydroxyacyl-CoA dehydrogenase, EC 1.1.1.211
   (S)-Hydroxydecanoyl-CoA + NAD+_x <-> 3-Oxodecanoyl-CoA + NADH_x  (compartment x)
   Genes: PSS01513 or PSR85109 or PSR92575 or PSS20866 or PSS20866 or PSS01513 or PSR85109 or PSR92575

5. 3-hydroxyacyl-CoA dehydrogenase, EC 1.1.1.211
   (S)-Hydroxyoctanoyl-CoA + NAD+_x <-> 3-Oxooctanoyl-CoA + NADH_x  (compartment x)
   Genes: PSS01513 or PSR85109 or PSR92575 or PSS20866 or PSS20866 or PSS01513 or PSR85109 or PSR92575

6. 3-hydroxyacyl-CoA dehydrogenase, EC 1.1.1.211
   (S)-Hydroxyhexanoyl-CoA + NAD+_x <-> 3-Oxohexanoyl-CoA + NADH_x  (compartment x)
   Genes: PSS01513 or PSR85109 or PSR92575 or PSS20866 or PSS20866 or PSS01513 or PSR85109 or PSR92575

7. 3-hydroxyacyl-CoA dehydrogenase, EC 1.1.1.35
   (S)-3-Hydroxybutanoyl-CoA + NAD+_x <-> Acetoacetyl-CoA + NADH_x  (compartment x)
   Genes: PSS01513 or PSR85109 or PSR92575 or PSS20866 or PSS20866 or PSS01513 or PSR85109 or PSR92575

Genes: PSS01513, PSR85109, PSR92575, PSS20866